One subsystem of E. coli iJR904 (bioasp/meneco-pp), a genome-scale metabolic model of an organism or community that the file does not name: 55 reactions.
The model file names no subsystems; reactions are grouped by the subsystem or pathway that their identifiers have in BiGG, VMH, KEGG or MetaCyc, so a group may be only a fragment of its pathway.

reaction | equation | compartment | EC | gene rule | PMID
Core oligosaccharide lipid A diphosphate transport via ABC system (periplasm to extracellular) | ATP C10H12N5O13P3 [cytosol] + H2O [cytosol] + Core oligosaccharide lipid A diphosphate [periplasm] => ADP C10H12N5O10P2 [cytosol] + H+ [cytosol] + Core oligosaccharide lipid A diphosphate [extraorganism] + Phosphate [cytosol] | several | - | - | -
Enterobacterial common antigen polymerase (periplasm) | 2 Undecaprenyl-diphospho N-acetylglucosamine-N-acetylmannosaminuronate-N-acetamido-4,6-dideoxy-D-galactose => Undecaprenyl diphosphate + H+ + (enterobacterial common antigen)x2 undecaprenyl-diphosphate | periplasm | - | - | -
Enterobacterial common antigen polymerase (periplasm) | (enterobacterial common antigen)x3 undecaprenyl-diphosphate + Undecaprenyl-diphospho N-acetylglucosamine-N-acetylmannosaminuronate-N-acetamido-4,6-dideoxy-D-galactose => (enterobacterial common antigen)x4 undecaprenyl-diphosphate + Undecaprenyl diphosphate + H+ | periplasm | - | - | -
Enterobacterial common antigen (x4) O-antigen ligase (periplasm) | Core oligosaccharide lipid A + (enterobacterial common antigen)x4 undecaprenyl-diphosphate => (enterobacterial common antigen)x4 core oligosaccharide lipid A + Undecaprenyl diphosphate + H+ | periplasm | - | - | -
Glucosyltransferase III (LPS core synthesis) | Glucosyl-galactosyl-glucosyl-inner core oligosaccharide lipid A + UDPglucose => H+ + Glucosyl-glucosyl-galactosyl-glucosyl-inner core oligosaccharide lipid A + UDP C9H11N2O12P2 | cytosol | - | - | -
Heptosyltransferase IV (LPS core synthesis) | adphep-LD + Glucosyl-glucosyl-galactosyl-glucosyl-inner core oligosaccharide lipid A => ADP C10H12N5O10P2 + H+ + Core oligosaccharide lipid A | cytosol | 2.4.1.56 | - | -
Core oligosaccharide lipid A transport via ABC system (periplasm) | ATP C10H12N5O13P3 [cytosol] + Core oligosaccharide lipid A [cytosol] + H2O [cytosol] => ADP C10H12N5O10P2 [cytosol] + H+ [cytosol] + Core oligosaccharide lipid A [periplasm] + Phosphate [cytosol] | several | - | - | -
Core oligosaccharide lipid A transport via ABC system (periplasm to extracellular) | ATP C10H12N5O13P3 [cytosol] + H2O [cytosol] + Core oligosaccharide lipid A [periplasm] => ADP C10H12N5O10P2 [cytosol] + H+ [cytosol] + Core oligosaccharide lipid A [extraorganism] + Phosphate [cytosol] | several | - | - | -
Core oligosaccharide lipid A:hexadecanoate transferase (n-C16:0) (extracellular membrane) | Core oligosaccharide lipid A + H+ + Hexadecanoate (n-C16:0) => Hepta-acylated core oligosaccharide lipid A (E. coli) + H2O | extraorganism | - | - | -
LA4NTpp | Core oligosaccharide lipid A + Undecaprenyl phosphate-4-amino-4-deoxy-L-arabinose => 4-Amino-4-deoxy-L-arabinose modified core oligosaccharide lipid A + Undecaprenyl phosphate | periplasm | - | - | -
Arabinose modified core oligosaccharide lipid A transport via ABC system (periplasm to extracellular) | ATP C10H12N5O13P3 [cytosol] + H2O [cytosol] + 4-Amino-4-deoxy-L-arabinose modified core oligosaccharide lipid A [periplasm] => ADP C10H12N5O10P2 [cytosol] + H+ [cytosol] + 4-Amino-4-deoxy-L-arabinose modified core oligosaccharide lipid A [extraorganism] + Phosphate [cytosol] | several | - | - | -
O16 anitgen (x4) ligase (periplasm) | Core oligosaccharide lipid A + (O16 antigen)x4 undecaprenyl diphosphate => Undecaprenyl diphosphate + (O16 antigen)x4 core oligosaccharide lipid A + H+ | periplasm | - | - | -
O16 antigen (x4) core oligosaccharide lipid A transport via ABC system (periplasm to extracellular) | ATP C10H12N5O13P3 [cytosol] + H2O [cytosol] + (O16 antigen)x4 core oligosaccharide lipid A [periplasm] => (O16 antigen)x4 core oligosaccharide lipid A [extraorganism] + ADP C10H12N5O10P2 [cytosol] + H+ [cytosol] + Phosphate [cytosol] | several | - | - | -
D-glycero-D-manno-heptose 7-phosphate kinase | ATP C10H12N5O13P3 + D-Glycero-D-manno-heptose 7-phosphate => ADP C10H12N5O10P2 + H+ + D-Glycero-D-manno-heptose 1,7-bisphosphate | cytosol | - | - | -
D-glycero-D-manno-heptose 1,7-bisphosphate phosphatase | D-Glycero-D-manno-heptose 1,7-bisphosphate + H2O => D-Glycero-D-manno-heptose 1-phosphate + Phosphate | cytosol | - | - | -
D-glycero-D-manno-hepose 1-phosphate adenyltransferase | ATP C10H12N5O13P3 + D-Glycero-D-manno-heptose 1-phosphate + H+ => Diphosphate + adphep-DD | cytosol | 2.7.7.70 | - | -
ADP-D-glycero-D-manno-heptose epimerase | adphep-DD => adphep-LD | cytosol | 5.1.3.20 | - | -
Heptosyltransferase I (LPS core synthesis) | adphep-LD + KDO(2)-lipid (A) => ADP C10H12N5O10P2 + H+ + Heptosyl-kdo2-lipidA | cytosol | 2.4 | - | -
Heptosyltransferase II (LPS core synthesis) | adphep-LD + Heptosyl-kdo2-lipidA => ADP C10H12N5O10P2 + H+ + Heptosyl-heptosyl-kdo2-lipidA | cytosol | 2 | - | -
LPS heptose kinase I (LPS core synthesis) | ATP C10H12N5O13P3 + Heptosyl-heptosyl-kdo2-lipidA => ADP C10H12N5O10P2 + H+ + Phospho-heptosyl-heptosyl-kdo2-lipidA | cytosol | - | - | -
Heptosyltransferase III (LPS core synthesis) | adphep-LD + Phospho-heptosyl-heptosyl-kdo2-lipidA => ADP C10H12N5O10P2 + H+ + Heptosyl-phospho-heptosyl-heptosyl-kdo2-lipidA | cytosol | - | - | -
LPS heptose kinase II (LPS core synthesis) | ATP C10H12N5O13P3 + Heptosyl-phospho-heptosyl-heptosyl-kdo2-lipidA => ADP C10H12N5O10P2 + Phospho-heptosyl-phospho-heptosyl-heptosyl-kdo2-lipidA + H+ | cytosol | - | - | -
3-deoxy-D-manno-octulosonic acid transferase III (LPS core biosynthesis) | CMP-3-deoxy-D-manno-octulosonate + Phospho-heptosyl-phospho-heptosyl-heptosyl-kdo2-lipidA => H+ + Kdo-phospho-heptosyl-phospho-heptosyl-heptosyl-kdo2-lipidA + CMP C9H12N3O8P | cytosol | - | - | -
Rhamnosyltransferase I (LPS core biosynthesis) | DTDP-L-rhamnose + Kdo-phospho-heptosyl-phospho-heptosyl-heptosyl-kdo2-lipidA => H+ + Inner core oligosaccharide lipid A (E coli) + DTDP C10H13N2O11P2 | cytosol | - | - | -
Glucosyltransferase I (LPS core synthesis) | Inner core oligosaccharide lipid A (E coli) + UDPglucose => H+ + UDP C9H11N2O12P2 + Glucosyl-inner core oligosaccharide lipid A | cytosol | - | - | -
KDO(2)-lipid IV A transport via ABC system (periplasm to extracellular) | ATP C10H12N5O13P3 [cytosol] + H2O [cytosol] + KDO(2)-lipid IV(A) [periplasm] => ADP C10H12N5O10P2 [cytosol] + H+ [cytosol] + KDO(2)-lipid IV(A) [extraorganism] + Phosphate [cytosol] | several | - | - | -
3-deoxy -D-manno-octulosonic -acid 8-phosphate synthase | D-Arabinose 5-phosphate + H2O + Phosphoenolpyruvate => 3-Deoxy-D-manno-octulosonate 8-phosphate + Phosphate | cytosol | 2.5.1.55 | - | -
3-deoxy-manno-octulosonate-8-phosphatase | H2O + 3-Deoxy-D-manno-octulosonate 8-phosphate => Phosphate + 3-Deoxy-D-manno-2-octulosonate | cytosol | 3.1.3.45 | - | -
3-deoxy-manno-octulosonate cytidylyltransferase | CTP C9H12N3O14P3 + 3-Deoxy-D-manno-2-octulosonate => CMP-3-deoxy-D-manno-octulosonate + Diphosphate | cytosol | 2.7.7.38 | - | -
3-deoxy-D-manno-octulosonic acid transferase | CMP-3-deoxy-D-manno-octulosonate + 2,3,2'3'-Tetrakis(beta-hydroxymyristoyl)-D-glucosaminyl-1,6-beta-D-glucosamine 1,4'-bisphosphate => H+ + KDO-lipid IV(A) + CMP C9H12N3O8P | cytosol | 2.4.99.12 | - | -
3-deoxy-D-manno-octulosonic acid transferase | CMP-3-deoxy-D-manno-octulosonate + KDO-lipid IV(A) => H+ + KDO(2)-lipid IV(A) + CMP C9H12N3O8P | cytosol | 2.4.99.13 | - | -
Endotoxin Synthesis (lauroyl transferase) | Dodecanoyl-ACP (n-C12:0ACP) + KDO(2)-lipid IV(A) => ACP + KDO(2)-lipid IV(A) with laurate | cytosol | 2.3.1.241 | - | -
UDP-N-acetylglucosamine acyltransferase | (R)-3-Hydroxytetradecanoyl-[acyl-carrier protein] + UDP-N-acetyl-D-glucosamine <=> UDP-3-O-(3-hydroxytetradecanoyl)-N-acetylglucosamine + ACP | cytosol | 2.3.1.129 | - | -
UDP-3-O-acetylglucosamine deacetylase | H2O + UDP-3-O-(3-hydroxytetradecanoyl)-N-acetylglucosamine => Acetate + UDP-3-O-(3-hydroxytetradecanoyl)-D-glucosamine | cytosol | 3.5.1.108 | - | -
UDP-3-O-(3-hydroxymyristoyl)glucosamine acyltransferase | (R)-3-Hydroxytetradecanoyl-[acyl-carrier protein] + UDP-3-O-(3-hydroxytetradecanoyl)-D-glucosamine => H+ + UDP-2,3-bis(3-hydroxytetradecanoyl)glucosamine + ACP | cytosol | 2.3.1.191 | - | -
Lipid A disaccaride synthase | 2,3-Bis(3-hydroxytetradecanoyl)-beta-D-glucosaminyl 1-phosphate + UDP-2,3-bis(3-hydroxytetradecanoyl)glucosamine => H+ + Lipid A Disaccharide + UDP C9H11N2O12P2 | cytosol | 2.4.1.182 | - | -
Tetraacyldisaccharide 4'kinase | ATP C10H12N5O13P3 + Lipid A Disaccharide => ADP C10H12N5O10P2 + 2,3,2'3'-Tetrakis(beta-hydroxymyristoyl)-D-glucosaminyl-1,6-beta-D-glucosamine 1,4'-bisphosphate + H+ | cytosol | 2.7.1.130 | - | -
UDP-sugar hydrolase | H2O + UDP-2,3-bis(3-hydroxytetradecanoyl)glucosamine => 2,3-Bis(3-hydroxytetradecanoyl)-beta-D-glucosaminyl 1-phosphate + 2 H+ + UMP C9H11N2O9P | cytosol | 3.6.1.54 | - | -
Endotoxin Synthesis (myristoyl transferase) | KDO(2)-lipid IV(A) with laurate + Myristoyl-ACP (n-C14:0ACP) => KDO(2)-lipid (A) + ACP | cytosol | 2.3.1.243 | - | -
Endotoxin Synthesis (palmitoleoyl ACP) | Cis-hexadec-9-enoyl-[acyl-carrier protein] (n-C16:1) + KDO(2)-lipid IV(A) => ACP + KDO(2)-lipid IV(A) with palmitoleoyl | cytosol | - | - | -
Lipid (cold) A transport via ABC system (periplasm) | ATP C10H12N5O13P3 [cytosol] + H2O [cytosol] + Cold adapted KDO(2)-lipid (A) [cytosol] => ADP C10H12N5O10P2 [cytosol] + H+ [cytosol] + Cold adapted KDO(2)-lipid (A) [periplasm] + Phosphate [cytosol] | several | - | - | -
Cold lipid A transport via ABC system (periplasm to extracellular) | ATP C10H12N5O13P3 [cytosol] + H2O [cytosol] + Cold adapted KDO(2)-lipid (A) [periplasm] => ADP C10H12N5O10P2 [cytosol] + H+ [cytosol] + Phosphate [cytosol] + Cold adapted KDO(2)-lipid (A) [extraorganism] | several | - | - | -
Lipid A transport via ABC system (periplasm to extracellular) | ATP C10H12N5O13P3 [cytosol] + H2O [cytosol] + KDO(2)-lipid (A) [periplasm] => ADP C10H12N5O10P2 [cytosol] + H+ [cytosol] + KDO(2)-lipid (A) [extraorganism] + Phosphate [cytosol] | several | - | - | -
Rhamanosyl-N-acetylglucosamyl-undecaprenyl diphosphate O-acetyltransferase (LPS O16 antigen biosynthesis) | Acetyl-CoA + Rhamanosyl-N-acetylglucosamyl-undecaprenyl diphosphate => O-acetyl-rhamanosyl-N-acetylglucosamyl-undecaprenyl diphosphate + Coenzyme A | cytosol | - | - | -
Glucosyltransferase I (LPS O16 antigen biosynthesis) | O-acetyl-rhamanosyl-N-acetylglucosamyl-undecaprenyl diphosphate + UDPglucose => H+ + Glucosyl-O-acetyl-rhamanosyl-N-acetylglucosamyl-undecaprenyl diphosphate + UDP C9H11N2O12P2 | cytosol | - | - | -
Glucosyltransferase II (LPS O16 antigen biosynthesis) | Galactofuranosyl-glucosyl-O-acetyl-rhamanosyl-N-acetylglucosamyl-undecaprenyl diphosphate + UDPglucose => H+ + O16 antigen undecaprenyl diphosphate + UDP C9H11N2O12P2 | cytosol | - | - | -
O16 antigen (flippase, cytoplasm to periplasm) | O16 antigen undecaprenyl diphosphate [cytosol] => O16 antigen undecaprenyl diphosphate [periplasm] | several | - | - | -
O16 antigen polymerase (periplasm) | 2 O16 antigen undecaprenyl diphosphate => (O16 antigen)x2 undecaprenyl diphosphate + Undecaprenyl diphosphate + H+ | periplasm | - | - | -
O16 antigen polymerase (periplasm) | (O16 antigen)x2 undecaprenyl diphosphate + O16 antigen undecaprenyl diphosphate => (O16 antigen)x3 undecaprenyl diphosphate + Undecaprenyl diphosphate + H+ | periplasm | - | - | -
O16 antigen polymerase (periplasm) | (O16 antigen)x3 undecaprenyl diphosphate + O16 antigen undecaprenyl diphosphate => Undecaprenyl diphosphate + (O16 antigen)x4 undecaprenyl diphosphate + H+ | periplasm | - | - | -
Phosphoethanolamine transferase (c-C16:1) | KDO(2)-lipid (A) + Phosphatidylethanolamine (dihexadec-9enoyl, n-C16:1) => 1,2-Diacyl-sn-glycerol (dihexadec-9-enoyl, n-C16:1) + Phosphoethanolamine KDO(2)-lipid (A) | periplasm | - | - | -
Phosphoethanolamine transferase (c-C16:1) | KDO(2)-lipid (A) + Phosphatidylethanolamine (dioctadec-11-enoyl, n-C18:1) => Phosphoethanolamine KDO(2)-lipid (A) + 1,2-Diacyl-sn-glycerol (dioctadec-11-enoyl, n-C18:1) | periplasm | - | - | -
UDP-glucuronate C-4'' decarboxylase | Nicotinamide adenine dinucleotide + UDP-D-glucuronate => CO2 + UDP-4-keto-pyranose + Nicotinamide adenine dinucleotide - reduced | cytosol | 1.1.1.305 | - | -
UDP-4''-ketopentose:UDP-4-amino-4-deoxy-L-arabinose aminotransferase | glu-L + UDP-4-keto-pyranose <=> Uridine 5''-diphospho-{beta}-4-deoxy-4-amino-L-arabinose + 2-Oxoglutarate | cytosol | 2.6.1.87 | - | -
UDP-L-Ara4N formyltransferase | 10-Formyltetrahydrofolate + Uridine 5''-diphospho-{beta}-4-deoxy-4-amino-L-arabinose => H+ + Uridine 5''-diphospho-{beta}-4-deoxy-4-formamido-L-arabinose + 5,6,7,8-Tetrahydrofolate | cytosol | 2.1.2.13 | - | -

Subsystem: Lipopolysaccharide Biosynthesis / Recycling